1759399.3 (emmamglass/PATHGENN): Phenylalanine, tyrosine and tryptophan biosynthesis
Organism: Streptococcus sp. A12
19 reactions and 26 genes.
The model file names no subsystems; reactions are grouped by the subsystem or pathway that their identifiers have in BiGG, VMH, KEGG or MetaCyc, so a group may be only a fragment of its pathway.
The model names genes by KEGG entries, such as bum:AXG89_05515. These are probably homologs, not this organism's own genes.

- Pretyrosine + H+ → L-Phenylalanine + H2O + CO2 in the cytosol. L-Arogenate hydro-lyase (decarboxylating) (EC 4.2.1.51, 4.2.1.91), encoded by bum:AXG89_05515 or vbr:A6E01_16510 or mpri:MP3633_1170 or mmes:MMSR116_04655 or stra:ATM98_03180.
- Shikimate + NADP ⇌ 3-Dehydroshikimate + NADPH + H+ in the cytosol. Shikimate 5-Dehydrogenase (EC 1.1.1.25, 1.1.1.282), encoded by stra:ATM98_03215.
- 5-Dehydroquinate ⇌ H2O + 3-Dehydroshikimate in the cytosol. 3-DEHYDROQUINATE-DEHYDRATASE-RXN (EC 4.2.1.10), encoded by stra:ATM98_03220.
- ATP + Shikimate ⇌ 3-phosphoshikimate + ADP + H+ in the cytosol. ATP:shikimate 3-phosphotransferase (EC 2.7.1.71), encoded by stra:ATM98_03185.
- Phosphoenolpyruvate + 3-phosphoshikimate → 5-O--1-Carboxyvinyl-3-phosphoshikimate + Phosphate in the cytosol. 3-Phosphoshikimate 1-Carboxyvinyltransferase (EC 2.5.1.19), encoded by stra:ATM98_03190.
- 5-O--1-Carboxyvinyl-3-phosphoshikimate → Phosphate + Chorismate in the cytosol. Chorismate Synthase (EC 4.2.3.5), encoded by stra:ATM98_03205.
- Chorismate → Prephenate in the cytosol. Chorismate Mutase (EC 5.4.99.5), encoded by stra:ATM98_01970.
- Prephenate + H+ → Phenylpyruvate + H2O + CO2 in the cytosol. Prephenate Dehydratase (EC 4.2.1.51, 4.2.1.91), encoded by bum:AXG89_05515 or vbr:A6E01_16510 or mpri:MP3633_1170 or mmes:MMSR116_04655 or stra:ATM98_03180.
- NAD + Prephenate → p-hydroxyphenylpyruvate + NADH + CO2 in the cytosol. Prephenate Dehydrogenase (EC 1.3.1.12), encoded by stra:ATM98_03200.
- Oxaloacetate + Pretyrosine ⇌ L-Aspartate + Prephenate in the cytosol. L-arogenate:2-oxoglutarate aminotransferase (EC 2.6.1.57, 2.6.1.78), encoded by mdv:C5Q96_00430.
- L-Glutamine + Chorismate → Pyruvate + L-Glutamate + H+ + Anthranilate in the cytosol. ANS (EC 4.1.3.27), encoded by stra:ATM98_03665 or stra:ATM98_03660 or bba:Bd0234.
- Anthranilate + PRPP → N-5-phosphoribosyl-anthranilate + PPi + H+ in the cytosol. ANPRT (EC 2.4.2.18), encoded by daa:AKL17_1428 or stra:ATM98_03655.
- N-5-phosphoribosyl-anthranilate ⇌ 1-(2-carboxyphenylamino)-1-deoxyribulose 5-phosphate in the cytosol. Pra Isomerase (EC 5.3.1.24), encoded by stra:ATM98_03645 or llj:LG36_0914.
- H+ + 1-(2-carboxyphenylamino)-1-deoxyribulose 5-phosphate → H2O + CO2 + Indoleglycerol phosphate in the cytosol. 1-(2-Carboxyphenylamino)-1-deoxy-D-ribulose-5-phosphate (EC 4.1.1.48), encoded by stra:ATM98_03650.
- Indoleglycerol phosphate ⇌ indol + Glyceraldehyde3-phosphate in the cytosol. (1S,2R)-1-C-(Indol-3-Yl)Glycerol 3-Phosphate D-Glyceraldehyde-3-Phosphate-Lyase (EC 4.1.2.8, 4.2.1.20), encoded by stra:ATM98_00345 or stra:ATM98_03635 or stra:ATM98_03640.
- L-Serine + indol → L-Tryptophan + H2O in the cytosol. L-Serine hydro-lyase (adding indoleglycerol-phosphate) (EC 4.2.1.122, 4.2.1.20), encoded by stra:ATM98_00345 or stra:ATM98_03635 or stra:ATM98_03640.
- NH3 + Chorismate → H2O + Pyruvate + H+ + Anthranilate in the cytosol. Chorismate Pyruvate-Lyase (Amino-Accepting; Anthranilate-Forming) (EC 4.1.3.27), encoded by stra:ATM98_03665 or stra:ATM98_03660 or bba:Bd0234.
- H2O + Phosphoenolpyruvate + D-Erythrose4-phosphate → Phosphate + DAHP in the cytosol. Dahpsyn-Rxn.N (EC 2.5.1.54, 4.1.2.15), encoded by stra:ATM98_05060.
- DAHP → Phosphate + 5-Dehydroquinate in the cytosol. 3-Dehydroquinate-Synthase-Rxn.D (EC 4.2.3.4), encoded by stra:ATM98_03210.

Genes: bum:AXG89_05515, vbr:A6E01_16510, mpri:MP3633_1170, mmes:MMSR116_04655, stra:ATM98_03180, daa:AKL17_1428, stra:ATM98_03655, stra:ATM98_01970, stra:ATM98_03215, stra:ATM98_03220, stra:ATM98_03185, stra:ATM98_03210, stra:ATM98_03665, stra:ATM98_03660, bba:Bd0234, stra:ATM98_05060, stra:ATM98_03190, stra:ATM98_03205, stra:ATM98_00345, stra:ATM98_03635, stra:ATM98_03640, stra:ATM98_03645, llj:LG36_0914, stra:ATM98_03650, stra:ATM98_03200, mdv:C5Q96_00430